One subsystem of acIB-AMD-6 (joshamilton/Hamilton_acI_2017), a genome-scale metabolic model of an organism or community that the file does not name: 10 reactions and 13 genes.
The model file names no subsystems; reactions are grouped by the subsystem or pathway that their identifiers have in BiGG, VMH, KEGG or MetaCyc, so a group may be only a fragment of its pathway.

1. Carbamoyl-phosphate:L-aspartate carbamoyltransferase, EC 2.1.3.2
   L-Aspartate + Carbamoylphosphate => N-Carbamoyl-L-aspartate  (cytosol)
   Genes: acIB-AMD-6_CDS_717 or acIB-AMD-6_CDS_1072

2. (S)-Dihydroorotate amidohydrolase, EC 3.5.2.3
   S-Dihydroorotate <=> N-Carbamoyl-L-aspartate  (cytosol)
   Genes: acIB-AMD-6_CDS_1071 or acIB-AMD-6_CDS_718

3. ATP:thymidine 5'-phosphotransferase, EC 2.7.1.21
   Thymidine <=> dTMP  (cytosol)
   Genes: acIB-AMD-6_CDS_1014 or acIB-AMD-6_CDS_827

4. Cytidine aminohydrolase, EC 3.5.4.5
   Cytidine => Uridine  (cytosol)
   Genes: acIB-AMD-6_CDS_586

5. Deoxycytidine aminohydrolase, EC 3.5.4.14, 3.5.4.5
   Deoxycytidine => Deoxyuridine  (cytosol)
   Genes: acIB-AMD-6_CDS_586

6. ATP:deoxyuridine 5'-phosphotransferase, EC 2.7.1.21
   Deoxyuridine <=> dUMP  (cytosol)
   Genes: acIB-AMD-6_CDS_1014 or acIB-AMD-6_CDS_827

7. deoxyuridine:orthophosphate 2-deoxy-D-ribosyltransferase, EC 2.4.2.1, 2.4.2.23, 2.4.2.3
   Deoxyuridine <=> Uracil + deoxyribose-1-phosphate  (cytosol)
   Genes: acIB-AMD-6_CDS_578

8. UMP:pyrophosphate phosphoribosyltransferase, EC 2.4.2.9
   Uracil + PRPP => UMP  (cytosol)
   Genes: (acIB-AMD-6_CDS_1073 or acIB-AMD-6_CDS_716) and (acIB-AMD-6_CDS_1073 or acIB-AMD-6_CDS_716)

9. Uracil hydro-lyase (adding D-ribose 5-phosphate), EC 3.2.-.-, 4.2.1.70
   Uracil + ribose-5-phosphate => Pseudouridine 5'-phosphate  (cytosol)
   Genes: unknown genes and (acIB-AMD-6_CDS_696 or acIB-AMD-6_CDS_913) and unknown genes

10. Thymidine:orthophosphate deoxyribosyltransferase, EC 2.4.2.2, 2.4.2.4
   Thymidine <=> Thymine + deoxyribose-1-phosphate  (cytosol)
   Genes: acIB-AMD-6_CDS_585

Genes: acIB-AMD-6_CDS_717, acIB-AMD-6_CDS_1072, acIB-AMD-6_CDS_1014, acIB-AMD-6_CDS_827, acIB-AMD-6_CDS_586, acIB-AMD-6_CDS_1073, acIB-AMD-6_CDS_716, acIB-AMD-6_CDS_696, acIB-AMD-6_CDS_913, acIB-AMD-6_CDS_1071, acIB-AMD-6_CDS_718, acIB-AMD-6_CDS_585, acIB-AMD-6_CDS_578

Subsystem: Pyrimidine metabolism